One subsystem of AGORA2 Enterococcus faecalis UAA409, a genome-scale metabolic model of Enterococcus faecalis UAA409, version 2.01: 10 reactions and 10 genes.

1. 5aizc decarboxylase, EC 4.1.1.21
   5-amino-1-(5-phospho-D-ribosyl)imidazole-4-carboxylate + H+ => 5-amino-1-(5-phospho-D-ribosyl)imidazole + CO2  (cytosol)
   Genes: ((UIU_RS12945 or UIU_RS11105) and UIU_RS11110) or (UIU_RS11105 or UIU_RS12945) or UIU_RS11110
   MetaNetX MNXR81638

2. Adenosine Deaminase, EC 3.5.4.4
   Adenosine + H2O + H+ => Inosine + Ammonium  (cytosol)
   Genes: UIU_RS16810
   Rhea 24411; KEGG R01560; MetaNetX MNXR95432

3. Purine-Nucleoside Phosphorylase (Inosine), EC 2.4.2.1, 2.4.2.15
   Inosine + phosphate <=> Hypoxanthine + alpha-D-Ribose 1-phosphate  (cytosol)
   Genes: UIU_RS16735 or UIU_RS16740
   Rhea 27649; KEGG R01863; MetaNetX MNXR103347

4. Purine-Nucleoside Phosphorylase (Deoxyinosine), EC 2.4.2.1, 2.4.2.4
   Deoxyinosine + phosphate <=> 2-Deoxy-D-ribose 1-phosphate + Hypoxanthine  (cytosol)
   Genes: UIU_RS16735 or UIU_RS16740
   Rhea 27753; KEGG R02748; MetaNetX MNXR103348

5. Purine-Nucleoside Phosphorylase (Deoxyadenosine), EC 2.4.2.1
   2-deoxyadenosine + phosphate <=> 2-Deoxy-D-ribose 1-phosphate + Adenine  (cytosol)
   Genes: UIU_RS16740 or UIU_RS16735
   Rhea 27745; KEGG R02557; MetaNetX MNXR103344

6. Purine-Nucleoside Phosphorylase (Deoxyguanosine), EC 2.4.2.1, 2.4.2.4
   Deoxyguanosine + phosphate <=> 2-Deoxy-D-ribose 1-phosphate + Guanine  (cytosol)
   Genes: UIU_RS16740 or UIU_RS16735
   Rhea 27741; KEGG R01969; MetaNetX MNXR103346

7. Purine-Nucleoside Phosphorylase (Guanosine), EC 2.4.2.1, 2.4.2.15
   Guanosine + phosphate <=> Guanine + alpha-D-Ribose 1-phosphate  (cytosol)
   Genes: UIU_RS16740 or UIU_RS16735
   Rhea 13236; KEGG R02147; MetaNetX MNXR103345

8. adenosine hydrolase, EC 3.2.2.8
   Adenosine + H2O => Adenine + D-ribose  (cytosol)
   Genes: UIU_RS11615
   MetaNetX MNXR68287

9. allantoinase, EC 3.5.2.5
   Allantoin + H2O => allantoate + H+  (cytosol)
   Genes: UIU_RS04930
   MetaNetX MNXR81659

10. xanthine phosphoribosyltransferase, EC 2.4.2.22, 2.4.2.8
   5-Phospho-alpha-D-ribose 1-diphosphate + Xanthine => Diphosphate + Xanthosine 5-phosphate  (cytosol)
   Genes: UIU_RS16380 or UIU_RS12960
   KEGG R02142; MetaNetX MNXR105243

Subsystem: Purine catabolism